Generated by homology with MetaCyc database (JunGeng/Microbiota-D3): 5-aminoimidazole ribonucleotide biosynthesis II
Organism: Intestinibacter bartlettii DSM 16795
3 reactions and 3 genes.

- 5-phospho-beta-D-ribosylamine + ATP + glycine → N1-(5-phospho-beta-D-ribosyl)glycinamide + ADP + H+ + phosphate in the system. phosphoribosylaminemdashglycine ligase;phosphoribosylglycinamidine synthetase;phosphoribosylglycinamide ligase (EC 6.3.4.13), encoded by purD.
- 2-(formamido)-N1-(5-phospho-beta-D-ribosyl)acetamidine + ATP → 5-amino-1-(5-phospho-beta-D-ribosyl)imidazole + ADP + H+ + phosphate in the system. phosphoribosylformylglycinamidine cyclo-ligase;phosphoribosylformylglycinamide cyclo-ligase;phosphoribosylaminoimidazole synthetase (EC 6.3.3.1), encoded by purM.
- 5-phospho-beta-D-ribosylamine + L-glutamate + diphosphate ⇌ L-glutamine + 5-phospho-alpha-D-ribose 1-diphosphate + H2O in the system. amidophosphoribosyltransferase;phosphoribosylpyrophosphate amidotransferase (EC 2.4.2.14), encoded by purF.

Genes: purD, purM, purF